Xylene degradation in Sinorhizobium meliloti (strain AK83)
Subsystem of Path2Models BMID000000140734, a genome-scale metabolic model of Sinorhizobium meliloti (strain AK83). It holds 7 reactions and 16 genes.
The model assigns no subsystems; reactions are grouped by the KEGG pathway of their KEGG reaction, so a group may be only a fragment of its pathway. Arrows are two-way because the pipeline did not curate directions.

1. R05247, EC 1.13.11.-, 1.14.12.-
   H(+) + NADH(2-) + dioxygen + p-cumate ⇌ cis-5,6-dihydroxy-4-isopropylcyclohexa-1,3-dienecarboxylate + NAD(+)  (intracellular)
   Genes: Sinme_0500 or Sinme_2576 or Sinme_5131 or Sinme_5132

2. acetaldehyde:NAD+ oxidoreductase (CoA-acetylating), EC 1.2.1.10
   H(+) + NADH(2-) + acetyl-CoA(4-) ⇌ CoA + acetaldehyde + NAD(+)  (intracellular)
   Genes: MetaCyc_GJDT_5443_MONOMER or MetaCyc_GJDT_6284_MONOMER or MetaCyc_GJDT_6561_MONOMER or MetaCyc_GJDT_3865_MONOMER or MetaCyc_GJDT_4599_MONOMER or MetaCyc_GJDT_4966_MONOMER or MetaCyc_GJDT_2228_MONOMER or MetaCyc_GJDT_2433_MONOMER

3. 4-hydroxy-2-oxopentanoate pyruvate-lyase (acetaldehyde-forming), EC 4.1.3.39
   pyruvate + acetaldehyde ⇌ 4-hydroxy-2-oxopentanoate  (intracellular)
   Genes: MetaCyc_GJDT_3402_MONOMER

4. R02601, EC 4.2.1.-, 4.2.1.80
   H2O + 2-Hydroxy-2,4-pentadienoate ⇌ 4-hydroxy-2-oxopentanoate  (intracellular)

5. 2-Hydroxy-5-methyl-cis,cis-muconate 2-Oxo-5-methyl-cis-muconate isomerase, EC 5.3.2.-
   2-Hydroxy-5-methyl-cis,cis-muconate ⇌ 5-methyl-2-oxo-3-hexene-1,6-dioate  (intracellular)
   Genes: Sinme_1940 or Sinme_3963 or Sinme_5858

6. R05297, EC 4.2.1.132, 4.2.1.80
   2-Hydroxy-cis-hex-2,4-dienoate + H2O ⇌ 4-hydroxy-2-oxohexanoate  (intracellular)

7. R05298, EC 4.1.3.-, 4.1.3.39
   pyruvate + propanal ⇌ 4-hydroxy-2-oxohexanoate  (intracellular)

Genes: Sinme_0500, Sinme_2576, Sinme_5131, Sinme_5132, Sinme_1940, Sinme_3963, Sinme_5858, MetaCyc_GJDT_3402_MONOMER, MetaCyc_GJDT_5443_MONOMER, MetaCyc_GJDT_6284_MONOMER, MetaCyc_GJDT_6561_MONOMER, MetaCyc_GJDT_3865_MONOMER, MetaCyc_GJDT_4599_MONOMER, MetaCyc_GJDT_4966_MONOMER, MetaCyc_GJDT_2228_MONOMER, MetaCyc_GJDT_2433_MONOMER